GCA_013393365.1 (dienerlab/2026_strain_course): reductive glycine pathway of autotrophic CO2 fixation
Organism: an organism or community that the file does not name
10 reactions and 3 genes.

- ATP + CoA + Acetate -> PPi + H+ + AMP + Acetyl-CoA in the cytosol. Acetate:CoA ligase (AMP-forming) (EC 6.2.1.1), no gene assigned.
- H+ + CO2 + Acetyl-CoA + 2 Reducedferredoxin <-> Pyruvate + CoA + 2 Oxidizedferredoxin in the cytosol. pyruvate ferredoxin oxidoreductase (EC 1.2.7.1), no gene assigned.
- ATP + Acetate <-> ADP + Acetylphosphate in the cytosol. ATP:acetate phosphotransferase (EC 2.7.2.1), encoded by AP022321_1_582.
- ATP + Acetate -> PPi + Acetyl adenylate in the cytosol. ATP:acetate adenylyltransferase (EC 6.2.1.1), no gene assigned.
- CoA + Acetyl adenylate -> H+ + AMP + Acetyl-CoA in the cytosol. acetyl adenylate:CoA acetyltransferase (EC 6.2.1.1), no gene assigned.
- ATP + Formate + Tetrahydrofolate -> Phosphate + ADP + 10-Formyltetrahydrofolate in the cytosol. Formate:tetrahydrofolate ligase (ADP-forming) (EC 6.3.4.3), encoded by AP022321_1_520.
- H2O + 5-10-Methenyltetrahydrofolate <-> H+ + 10-Formyltetrahydrofolate in the cytosol. 5,10-Methenyltetrahydrofolate 5-hydrolase(decyclizing) (EC 3.5.4.9), encoded by AP022321_1_1477.
- NAD + Glycine + Tetrahydrofolate -> CO2 + NH3 + NADH + 5-10-Methylenetetrahydrofolate in the cytosol. glycine synthase (EC 1.8.1.4), no gene assigned.
- NADP + 5-10-Methylenetetrahydrofolate <-> NADPH + 5-10-Methenyltetrahydrofolate in the cytosol. 5,10-methylenetetrahydrofolate:NADP+ oxidoreductase (EC 1.5.1.5), encoded by AP022321_1_1477.
- ATP + Propionate <-> ADP + Propionyl phosphate in the cytosol. ATP:propanoate phosphotransferase (EC 2.7.2.15, 2.7.2.1), encoded by AP022321_1_582.